# Oxidative phosphorylation - Streptococcus sp. KHUD_010
KEGG pathway stkh00190
Organism: Streptococcus sp. KHUD_010 (Prokaryotes > Bacteria > Bacilli > Streptococcus)
Derived from the reference map by orthology, which does not show that the pathway is active here.
Only part of this genome's gene assignments is listed here.
Class: Metabolism > Energy metabolism

Genes
  atpA (ABKA15_06070): F-type H+/Na+-transporting ATPase subunit alpha [K02111; EC 7.1.2.2, 7.2.2.1]
  atpD (ABKA15_06060): F-type H+/Na+-transporting ATPase subunit beta [K02112; EC 7.1.2.2, 7.2.2.1]

Modules complete in this genome
  F-type ATPase, prokaryotes and chloroplasts (M00157)
